AGORA2 Enterococcus faecalis UAA409: Nucleotide salvage pathway
Organism: Enterococcus faecalis UAA409
4 reactions and 4 genes.

1. Adenine Phosphoribosyltransferase (ADPT), EC 2.4.2.7, 2.4.2.8
   Adenine + 5-Phospho-alpha-D-ribose 1-diphosphate -> AMP + Diphosphate  (cytosol)
   Genes: UIU_RS10630

2. Guanine Phosphoribosyltransferase (GUAPRT), EC 2.4.2.22, 2.4.2.7, 2.4.2.8
   Guanine + 5-Phospho-alpha-D-ribose 1-diphosphate -> GMP + Diphosphate  (cytosol)
   Genes: UIU_RS16380

3. Hypoxanthine Phosphoribosyltransferase (Hypoxanthine) (HXPRT), EC 2.4.2.8
   Hypoxanthine + 5-Phospho-alpha-D-ribose 1-diphosphate -> IMP + Diphosphate  (cytosol)
   Genes: UIU_RS16380

4. uracil phosphoribosyltransferase (UPPRT), EC 2.4.2.9
   5-Phospho-alpha-D-ribose 1-diphosphate + uracil -> Diphosphate + UMP  (cytosol)
   Genes: (UIU_RS10790 or UIU_RS13795) and UIU_RS10790